One subsystem of HepG2_ecModel_protConstrained (SysBioChalmers/EnzymeConstrained_humanModels), a genome-scale metabolic model of an organism or community that the file does not name: 15144 reactions and 1271 genes (part 49 of 68).
The model file names no subsystems; reactions are grouped by the subsystem or pathway that their identifiers have in BiGG, VMH, KEGG or MetaCyc, so a group may be only a fragment of its pathway.

reaction | equation | compartment | EC | gene rule | PMID
(No4) | 1.41723e-07 prot_O15120 [extracellular] + pmet_HMR_0590 [cytosol] → CoA [cytosol] + phosphatidate-LD-PE pool [cytosol] | several | - | - | -
(No4) | 1.41723e-07 prot_O15120 [extracellular] + pmet_HMR_0591 [cytosol] → CoA [cytosol] + phosphatidate-LD-PS pool [cytosol] | several | - | - | -
(No4) | 1.41723e-07 prot_O15120 [extracellular] + pmet_HMR_0592 [cytosol] → CoA [cytosol] + phosphatidate-LD-PI pool [cytosol] | several | - | - | -
(No4) | 1.41723e-07 prot_O15120 [extracellular] + pmet_HMR_0593 [cytosol] → CoA [cytosol] + phosphatidate-LD-SM pool [cytosol] | several | - | - | -
(No4) | 1.41723e-07 prot_O15120 [extracellular] + pmet_HMR_0594 [cytosol] → CoA [cytosol] + phosphatidate-bile-PC pool [cytosol] | several | - | - | -
draw_prot_O15239 | 8.0723 prot_pool [peroxisome] → prot_O15239 [extracellular] | several | - | NDUFA1 | -
(No13) | pmet_HMR_6921 [mitochondria] + 2.37417e-07 prot_O15239 [extracellular] → 4 H+ [cytosol] + NAD+ [mitochondria] + ubiquinol [mitochondria] | several | - | - | -
draw_prot_O15264 | 42.0892 prot_pool [peroxisome] → prot_O15264 [extracellular] | several | - | MAPK13 | -
(No183) | pmet_HMR_9577 [cytosol] + 0.000283447 prot_O15264 [extracellular] → ADP [cytosol] + phosphoprotein [cytosol] | several | - | - | -
draw_prot_O15294 | 116.924 prot_pool [peroxisome] → prot_O15294 [extracellular] | several | - | OGT | -
(No16) | pmet_HMR_0765 [endoplasmic reticulum] + 0.000112007 prot_O15294 [extracellular] → LacCer pool [endoplasmic reticulum] + UDP [endoplasmic reticulum] | several | - | - | -
(No16) | 0.000112007 prot_O15294 [extracellular] + pmet_HMR_0924 [cytosol] → digalactosylceramide [cytosol] + UDP [cytosol] | several | - | - | -
(No16) | 0.000112007 prot_O15294 [extracellular] + pmet_HMR_0925 [Golgi apparatus] → digalactosylceramide [Golgi apparatus] + UDP [Golgi apparatus] | several | - | - | -
(No16) | 0.000112007 prot_O15294 [extracellular] + pmet_HMR_0926 [cytosol] → LacCer pool [cytosol] + UDP [cytosol] | several | - | - | -
draw_prot_O15296 | 75.8562 prot_pool [peroxisome] → prot_O15296 [extracellular] | several | - | ALOX15B | -
(No2) | pmet_HMR_2440 [cytosol] + 2.12044e-05 prot_O15296 [extracellular] → 13(S)-HPODE [cytosol] | several | - | - | -
draw_prot_O15297 | 66.6747 prot_pool [peroxisome] → prot_O15297 [extracellular] | several | - | PPM1D | -
(No49) | pmet_HMR_9578 [cytosol] + 1.63399e-06 prot_O15297 [extracellular] → [protein] [cytosol] + Pi [cytosol] | several | - | - | -
draw_prot_O15318 | 25.9141 prot_pool [peroxisome] → prot_O15318 [extracellular] | several | - | POLR3G | -
(No16) | pmet_HMR_7161 [cytosol] + 9.27644e-07 prot_O15318 [extracellular] → PPi [cytosol] + RNA [cytosol] | several | - | - | -
draw_prot_O15342 | 9.37428 prot_pool [peroxisome] → prot_O15342 [extracellular] | several | - | ATP6V0E1 | -
(No51) | pmet_HMR_6916 [mitochondria] + 1.16713e-06 prot_O15342 [extracellular] → ATP [mitochondria] + 4 H+ [mitochondria] + H2O [mitochondria] | several | - | - | -
draw_prot_O15382 | 44.2874 prot_pool [peroxisome] → prot_O15382 [extracellular] | several | - | BCAT2 | -
draw_prot_O15466 | 43.8944 prot_pool [peroxisome] → prot_O15466 [extracellular] | several | - | ST8SIA5 | -
(No1) | CMP-N-acetylneuraminate [Golgi apparatus] + GD3 [Golgi apparatus] + 0.00047081 prot_O15466 [extracellular] → CMP [Golgi apparatus] + GT3 [Golgi apparatus] | several | - | ST8SIA5 | -
(No1) | GT3 [Golgi apparatus] + UDP-N-acetyl-D-galactosamine [Golgi apparatus] + 3.04181e-08 prot_Q00973 [extracellular] → GT2 [Golgi apparatus] + UDP [Golgi apparatus] | several | - | B4GALNT1 | -
(No1) | 0.00047081 prot_O15466 [extracellular] + pmet_HMR_0855 [cytosol] → CMP [cytosol] + GT3 [cytosol] | several | - | - | -
draw_prot_O15488 | 55.1834 prot_pool [peroxisome] → prot_O15488 [extracellular] | several | - | GYG2 | -
(No1) | pmet_HMR_5395 [cytosol] + 0.121433 prot_O15488 [extracellular] → glycogenin G8 [cytosol] + 8 UDP [cytosol] | several | - | - | -
(No1) | 0.0455373 prot_O15488 [extracellular] + pmet_HMR_5396 [cytosol] → glycogenin G11 [cytosol] + 3 UDP [cytosol] | several | - | - | -
draw_prot_O15528 | 56.5037 prot_pool [peroxisome] → prot_O15528 [extracellular] | several | - | CYP27B1 | -
draw_prot_O43174 | 56.1982 prot_pool [peroxisome] → prot_O43174 [extracellular] | several | - | CYP26A1 | -
draw_prot_O43187 | 69.4328 prot_pool [peroxisome] → prot_O43187 [extracellular] | several | - | IRAK2 | -
(No139) | pmet_HMR_9577 [cytosol] + 2.13675e-06 prot_O43187 [extracellular] → ADP [cytosol] + phosphoprotein [cytosol] | several | - | - | -
draw_prot_O43272 | 68.0015 prot_pool [peroxisome] → prot_O43272 [extracellular] | several | - | PRODH | -
(No1) | pmet_HMR_3838 [mitochondria] + 8.29187e-06 prot_O43272 [extracellular] → proline [mitochondria] + ubiquinone [mitochondria] | several | - | - | -
(No1) | 8.29187e-06 prot_O43272 [extracellular] + pmet_HMR_8611 [mitochondria] → 1-pyrroline-5-carboxylate [mitochondria] + FADH2 [mitochondria] | several | - | - | -
(reversible) (No1) | 8.29187e-06 prot_O43272 [extracellular] + pmet_HMR_3838_REV [mitochondria] → 1-pyrroline-5-carboxylate [mitochondria] + ubiquinol [mitochondria] | several | - | - | -
draw_prot_O43283 | 108.295 prot_pool [peroxisome] → prot_O43283 [extracellular] | several | - | MAP3K13 | -
(No34) | pmet_HMR_9577 [cytosol] + 0.00106838 prot_O43283 [extracellular] → ADP [cytosol] + phosphoprotein [cytosol] | several | - | - | -
draw_prot_O43286 | 45.1181 prot_pool [peroxisome] → prot_O43286 [extracellular] | several | - | B4GALT5 | -
(No1) | G00031 [Golgi apparatus] + UDP-galactose [Golgi apparatus] + 5.46162e-08 prot_O43286 [extracellular] → G00032 [Golgi apparatus] + UDP [Golgi apparatus] | several | - | B4GALT5 | -
(No3) | 1.09232e-07 prot_O43286 [extracellular] + pmet_HMR_7333 [Golgi apparatus] → l2fn2m2masn [Golgi apparatus] + 2 UDP [Golgi apparatus] | several | - | - | -
(No17) | 5.46162e-08 prot_O43286 [extracellular] + pmet_HMR_0765 [endoplasmic reticulum] → LacCer pool [endoplasmic reticulum] + UDP [endoplasmic reticulum] | several | - | - | -
(No17) | 5.46162e-08 prot_O43286 [extracellular] + pmet_HMR_0924 [cytosol] → digalactosylceramide [cytosol] + UDP [cytosol] | several | - | - | -
(No17) | 5.46162e-08 prot_O43286 [extracellular] + pmet_HMR_0925 [Golgi apparatus] → digalactosylceramide [Golgi apparatus] + UDP [Golgi apparatus] | several | - | - | -
(No17) | 5.46162e-08 prot_O43286 [extracellular] + pmet_HMR_0926 [cytosol] → LacCer pool [cytosol] + UDP [cytosol] | several | - | - | -
(No3) | 5.46162e-08 prot_O43286 [extracellular] + pmet_HMR_7337 [Golgi apparatus] → keratan sulfate I biosynthesis, precursor 3 [Golgi apparatus] + UDP [Golgi apparatus] | several | - | - | -
(No3) | 5.46162e-08 prot_O43286 [extracellular] + pmet_HMR_7340 [Golgi apparatus] → keratan sulfate I biosynthesis, precursor 6 [Golgi apparatus] + UDP [Golgi apparatus] | several | - | - | -
(No3) | 5.46162e-08 prot_O43286 [extracellular] + pmet_HMR_7343 [Golgi apparatus] → keratan sulfate I biosynthesis, precursor 9 [Golgi apparatus] + UDP [Golgi apparatus] | several | - | - | -
(No3) | 5.46162e-08 prot_O43286 [extracellular] + pmet_HMR_7346 [Golgi apparatus] → keratan sulfate I biosynthesis, precursor 12 [Golgi apparatus] + UDP [Golgi apparatus] | several | - | - | -
(No3) | 5.46162e-08 prot_O43286 [extracellular] + pmet_HMR_7349 [Golgi apparatus] → keratan sulfate I biosynthesis, precursor 15 [Golgi apparatus] + UDP [Golgi apparatus] | several | - | - | -
(No3) | 5.46162e-08 prot_O43286 [extracellular] + pmet_HMR_7352 [Golgi apparatus] → keratan sulfate I biosynthesis, precursor 18 [Golgi apparatus] + UDP [Golgi apparatus] | several | - | - | -
(No3) | 5.46162e-08 prot_O43286 [extracellular] + pmet_HMR_7355 [Golgi apparatus] → keratan sulfate I biosynthesis, precursor 21 [Golgi apparatus] + UDP [Golgi apparatus] | several | - | - | -
(No3) | 5.46162e-08 prot_O43286 [extracellular] + pmet_HMR_7358 [Golgi apparatus] → keratan sulfate I biosynthesis, precursor 24 [Golgi apparatus] + UDP [Golgi apparatus] | several | - | - | -
(No3) | 5.46162e-08 prot_O43286 [extracellular] + pmet_HMR_7361 [Golgi apparatus] → keratan sulfate I biosynthesis, precursor 27 [Golgi apparatus] + UDP [Golgi apparatus] | several | - | - | -
(No3) | 5.46162e-08 prot_O43286 [extracellular] + pmet_HMR_7364 [Golgi apparatus] → keratan sulfate I biosynthesis, precursor 30 [Golgi apparatus] + UDP [Golgi apparatus] | several | - | - | -
(No3) | 5.46162e-08 prot_O43286 [extracellular] + pmet_HMR_7367 [Golgi apparatus] → keratan sulfate I biosynthesis, precursor 33 [Golgi apparatus] + UDP [Golgi apparatus] | several | - | - | -
(No3) | 5.46162e-08 prot_O43286 [extracellular] + pmet_HMR_7370 [Golgi apparatus] → keratan sulfate I biosynthesis, precursor 36 [Golgi apparatus] + UDP [Golgi apparatus] | several | - | - | -
(No3) | 5.46162e-08 prot_O43286 [extracellular] + pmet_HMR_7443 [Golgi apparatus] → keratan sulfate II biosynthesis, precursor 2 [Golgi apparatus] + UDP [Golgi apparatus] | several | - | - | -
(No3) | 5.46162e-08 prot_O43286 [extracellular] + pmet_HMR_7445 [Golgi apparatus] → keratan sulfate II biosynthesis, precursor 4 [Golgi apparatus] + UDP [Golgi apparatus] | several | - | - | -
(No3) | 5.46162e-08 prot_O43286 [extracellular] + pmet_HMR_7448 [Golgi apparatus] → keratan sulfate II biosynthesis, precursor 7 [Golgi apparatus] + UDP [Golgi apparatus] | several | - | - | -
(No3) | 5.46162e-08 prot_O43286 [extracellular] + pmet_HMR_7451 [Golgi apparatus] → keratan sulfate II biosynthesis, precursor 10 [Golgi apparatus] + UDP [Golgi apparatus] | several | - | - | -
(No3) | 1.09232e-07 prot_O43286 [extracellular] + pmet_HMR_7471 [Golgi apparatus] → keratan sulfate II (core 4-linked), biosynthesis, precursor 1 [Golgi apparatus] + 2 UDP [Golgi apparatus] | several | - | - | -
(No3) | 5.46162e-08 prot_O43286 [extracellular] + pmet_HMR_7474 [Golgi apparatus] → keratan sulfate II (core 4-linked), biosynthesis, precursor 4 [Golgi apparatus] + UDP [Golgi apparatus] | several | - | - | -
(No3) | 5.46162e-08 prot_O43286 [extracellular] + pmet_HMR_7477 [Golgi apparatus] → keratan sulfate II (core 4-linked), biosynthesis, precursor 7 [Golgi apparatus] + UDP [Golgi apparatus] | several | - | - | -
(No3) | 5.46162e-08 prot_O43286 [extracellular] + pmet_HMR_7480 [Golgi apparatus] → keratan sulfate II (core 4-linked), biosynthesis, precursor 10 [Golgi apparatus] + UDP [Golgi apparatus] | several | - | - | -
draw_prot_O43293 | 52.5351 prot_pool [peroxisome] → prot_O43293 [extracellular] | several | - | DAPK3 | -
(No216) | pmet_HMR_9577 [cytosol] + 1.73611 prot_O43293 [extracellular] → ADP [cytosol] + phosphoprotein [cytosol] | several | - | - | -
draw_prot_O43306 | 130.614 prot_pool [peroxisome] → prot_O43306 [extracellular] | several | - | ADCY6 | -
(No4) | pmet_HMR_4000 [cytosol] + 8.16993e-06 prot_O43306 [extracellular] → cAMP [cytosol] + PPi [cytosol] | several | - | - | -
(No4) | 8.16993e-06 prot_O43306 [extracellular] + pmet_HMR_4022 [cytosol] → cGMP [cytosol] + PPi [cytosol] | several | - | - | -
draw_prot_O43353 | 61.1945 prot_pool [peroxisome] → prot_O43353 [extracellular] | several | - | RIPK2 | -
(No67) | pmet_HMR_9577 [cytosol] + 5.05051e-06 prot_O43353 [extracellular] → ADP [cytosol] + phosphoprotein [cytosol] | several | - | - | -
draw_prot_O43426 | 173.102 prot_pool [peroxisome] → prot_O43426 [extracellular] | several | - | SYNJ1 | -
(No4) | pmet_HMR_6552 [cytosol] + 0.000128156 prot_O43426 [extracellular] → 1-phosphatidyl-1D-myo-inositol-4-phosphate [cytosol] + Pi [cytosol] | several | - | - | -
draw_prot_O43463 | 47.907 prot_pool [peroxisome] → prot_O43463 [extracellular] | several | - | SUV39H1 | -
(No4) | pmet_HMR_6975 [cytosol] + 0.0455373 prot_O43463 [extracellular] → N6-methyl-L-lysine [cytosol] + SAH [cytosol] | several | - | - | -
(No4) | 0.0455373 prot_O43463 [extracellular] + pmet_HMR_6976 [cytosol] → N6,N6-dimethyl-L-lysine [cytosol] + SAH [cytosol] | several | - | - | -
(No4) | 0.0455373 prot_O43463 [extracellular] + pmet_HMR_6977 [cytosol] → N6,N6,N6-trimethyl-L-lysine [cytosol] + SAH [cytosol] | several | - | - | -
(No4) | 0.0455373 prot_O43463 [extracellular] + pmet_HMR_8025 [nucleus] → histone-N6-methyl-L-lysine [nucleus] + SAH [nucleus] | several | - | - | -
(No4) | 0.0455373 prot_O43463 [extracellular] + pmet_HMR_8026 [nucleus] → N6,N6-dimethyl-L-lysine [nucleus] + SAH [nucleus] | several | - | - | -
(No4) | 0.0455373 prot_O43463 [extracellular] + pmet_HMR_8027 [nucleus] → N6,N6,N6-trimethyl-L-lysine [nucleus] + SAH [nucleus] | several | - | - | -
draw_prot_O43520 | 143.694 prot_pool [peroxisome] → prot_O43520 [extracellular] | several | - | ATP8B1 | -
draw_prot_O43529 | 42.2064 prot_pool [peroxisome] → prot_O43529 [extracellular] | several | - | CHST10 | -
(No2) | pmet_HMR_6829 [cytosol] + 0.000534188 prot_O43529 [extracellular] → 3,3-diiodo-L-thyronine-4-O-sulfate [cytosol] + PAP [cytosol] | several | - | - | -
draw_prot_O43612 | 13.3627 prot_pool [peroxisome] → prot_O43612 [extracellular] | several | - | PPOX | -
(No1) | 3 O2 [mitochondria] + protoporphyrinogen IX [mitochondria] + 0.00555556 prot_O43612 [extracellular] → 3 H2O2 [mitochondria] + protoporphyrin [mitochondria] | several | - | PPOX | -
(No1) | Fe2+ [mitochondria] + protoporphyrin [mitochondria] + 0.00277778 prot_P22830 [extracellular] → 2 H+ [cytosol] + heme [mitochondria] | several | - | FECH | -
(No1) | apocytochrome-C [mitochondria] + heme [mitochondria] + 1.52625e-07 prot_P53701 [extracellular] → cytochrome-C [mitochondria] | several | - | HCCS | -
draw_prot_O43683 | 122.374 prot_pool [peroxisome] → prot_O43683 [extracellular] | several | - | BUB1 | -
(No223) | pmet_HMR_9577 [cytosol] + 1.73611 prot_O43683 [extracellular] → ADP [cytosol] + phosphoprotein [cytosol] | several | - | - | -
draw_prot_O43766 | 41.9106 prot_pool [peroxisome] → prot_O43766 [extracellular] | several | - | LIAS | -
(No1) | pmet_HMR_6400 [cytosol] + 1.213e-06 prot_O43766 [extracellular] → 2 5-deoxyadenosine [cytosol] + lipoyl-[ACP] [cytosol] + 2 methionine [cytosol] + 2 PAP [cytosol] | several | - | - | -
draw_prot_O43781 | 65.7132 prot_pool [peroxisome] → prot_O43781 [extracellular] | several | - | DYRK3 | -
(No35) | pmet_HMR_7617 [cytosol] + 5.29101e-05 prot_O43781 [extracellular] → tyrosine-phosphate [cytosol] + ADP [cytosol] | several | - | - | -
(No167) | 5.29101e-05 prot_O43781 [extracellular] + pmet_HMR_9577 [cytosol] → ADP [cytosol] + phosphoprotein [cytosol] | several | - | - | -
draw_prot_O43822 | 28.3401 prot_pool [peroxisome] → prot_O43822 [extracellular] | several | - | C21orf2 | -
(No4) | pmet_HMR_4379 [cytosol] + 7.78089e-07 prot_O43822 [extracellular] → ADP [cytosol] + fructose-1,6-bisphosphate [cytosol] | several | - | - | -
(No4) | 7.78089e-07 prot_O43822 [extracellular] + pmet_HMR_4301 [cytosol] → fructose-1,6-bisphosphate [cytosol] + UDP [cytosol] | several | - | - | -
draw_prot_O43861 | 129.302 prot_pool [peroxisome] → prot_O43861 [extracellular] | several | - | ATP9B | -
(No108) | pmet_HMR_6916 [mitochondria] + 2.17865e-06 prot_O43861 [extracellular] → ATP [mitochondria] + 4 H+ [mitochondria] + H2O [mitochondria] | several | - | - | -
draw_prot_O43909 | 104.748 prot_pool [peroxisome] → prot_O43909 [extracellular] | several | - | EXTL3 | -
(No1) | pmet_HMR_7207 [Golgi apparatus] + 0.000298686 prot_O43909 [extracellular] → heparan sulfate, precursor 1 [Golgi apparatus] + UDP [Golgi apparatus] | several | - | - | -
(No1) | 0.000298686 prot_O43909 [extracellular] + pmet_HMR_7209 [Golgi apparatus] → heparan sulfate, precursor 3 [Golgi apparatus] + UDP [Golgi apparatus] | several | - | - | -
(No1) | 0.000298686 prot_O43909 [extracellular] + pmet_HMR_7211 [Golgi apparatus] → heparan sulfate, precursor 5 [Golgi apparatus] + UDP [Golgi apparatus] | several | - | - | -
(No1) | 0.000298686 prot_O43909 [extracellular] + pmet_HMR_7213 [Golgi apparatus] → heparan sulfate, precursor 7 [Golgi apparatus] + UDP [Golgi apparatus] | several | - | - | -
(No1) | 0.000298686 prot_O43909 [extracellular] + pmet_HMR_7215 [Golgi apparatus] → heparan sulfate, precursor 9 [Golgi apparatus] + UDP [Golgi apparatus] | several | - | - | -
draw_prot_O43924 | 17.4198 prot_pool [peroxisome] → prot_O43924 [extracellular] | several | - | PDE6D | -
(No8) | pmet_HMR_4014 [cytosol] + 4.14594e-05 prot_O43924 [extracellular] → AMP [cytosol] | several | - | - | -
(No8) | 0.000126263 prot_O43924 [extracellular] + pmet_HMR_4048 [cytosol] → GMP [cytosol] | several | - | - | -
(No8) | 0.000126263 prot_O43924 [extracellular] + pmet_HMR_8083 [nucleus] → GMP [nucleus] | several | - | - | -
(No8) | 0.000126263 prot_O43924 [extracellular] + pmet_HMR_8085 [Golgi apparatus] → GMP [Golgi apparatus] | several | - | - | -
(No8) | 4.14594e-05 prot_O43924 [extracellular] + pmet_HMR_8087 [Golgi apparatus] → AMP [Golgi apparatus] | several | - | - | -
draw_prot_O60229 | 340.171 prot_pool [peroxisome] → prot_O60229 [extracellular] | several | - | KALRN | -
(No190) | pmet_HMR_9577 [cytosol] + 1.73611 prot_O60229 [extracellular] → ADP [cytosol] + phosphoprotein [cytosol] | several | - | - | -
draw_prot_O60285 | 74.3048 prot_pool [peroxisome] → prot_O60285 [extracellular] | several | - | NUAK1 | -
(No35) | pmet_HMR_9577 [cytosol] + 1.73611 prot_O60285 [extracellular] → ADP [cytosol] + phosphoprotein [cytosol] | several | - | - | -
draw_prot_O60307 | 143.137 prot_pool [peroxisome] → prot_O60307 [extracellular] | several | - | MAST3 | -
(No53) | pmet_HMR_9577 [cytosol] + 1.73611 prot_O60307 [extracellular] → ADP [cytosol] + phosphoprotein [cytosol] | several | - | - | -
draw_prot_O60331 | 73.2594 prot_pool [peroxisome] → prot_O60331 [extracellular] | several | - | PIP5K1C | -
(No3) | pmet_HMR_6551 [cytosol] + 0.000601055 prot_O60331 [extracellular] → ADP [cytosol] + phosphatidylinositol-4,5-bisphosphate [cytosol] | several | - | - | -
(No3) | 0.000601055 prot_O60331 [extracellular] + pmet_HMR_6579 [cytosol] → 1-phosphatidyl-1D-myo-inositol-5-phosphate [cytosol] + ADP [cytosol] | several | - | - | -
(No3) | 0.000601055 prot_O60331 [extracellular] + pmet_HMR_6581 [endoplasmic reticulum] → 1-phosphatidyl-1D-myo-inositol-5-phosphate [endoplasmic reticulum] + ADP [endoplasmic reticulum] | several | - | - | -
(No3) | 0.000601055 prot_O60331 [extracellular] + pmet_HMR_6592 [cytosol] → ADP [cytosol] + phosphatidylinositol-3,4,5-trisphosphate [cytosol] | several | - | - | -
(No3) | 0.000601055 prot_O60331 [extracellular] + pmet_HMR_6595 [cytosol] → ADP [cytosol] + phosphatidylinositol-3,4,5-trisphosphate [cytosol] | several | - | - | -
(No3) | 0.000601055 prot_O60331 [extracellular] + pmet_HMR_8813 [cytosol] → 1-phosphatidyl-1D-myo-inositol-3,4-bisphosphate [cytosol] + ADP [cytosol] | several | - | - | -
(No3) | 0.000601055 prot_O60331 [extracellular] + pmet_HMR_8815 [cytosol] → ADP [cytosol] + phosphatidylinositol-3,5-bisphosphate [cytosol] | several | - | - | -
draw_prot_O60346 | 184.671 prot_pool [peroxisome] → prot_O60346 [extracellular] | several | - | PHLPP1 | -
(No7) | pmet_HMR_9578 [cytosol] + 1.63399e-06 prot_O60346 [extracellular] → [protein] [cytosol] + Pi [cytosol] | several | - | - | -
draw_prot_O60423 | 146.751 prot_pool [peroxisome] → prot_O60423 [extracellular] | several | - | ATP8B3 | -
(No67) | pmet_HMR_6916 [mitochondria] + 2.17865e-06 prot_O60423 [extracellular] → ATP [mitochondria] + 4 H+ [mitochondria] + H2O [mitochondria] | several | - | - | -
draw_prot_O60503 | 150.699 prot_pool [peroxisome] → prot_O60503 [extracellular] | several | - | ADCY9 | -
(No3) | pmet_HMR_4000 [cytosol] + 8.16993e-06 prot_O60503 [extracellular] → cAMP [cytosol] + PPi [cytosol] | several | - | - | -
(No3) | 8.16993e-06 prot_O60503 [extracellular] + pmet_HMR_4022 [cytosol] → cGMP [cytosol] + PPi [cytosol] | several | - | - | -
draw_prot_O60512 | 43.9278 prot_pool [peroxisome] → prot_O60512 [extracellular] | several | - | B4GALT3 | -
(No4) | pmet_HMR_7333 [Golgi apparatus] + 1.09232e-07 prot_O60512 [extracellular] → l2fn2m2masn [Golgi apparatus] + 2 UDP [Golgi apparatus] | several | - | - | -
(No18) | 5.46162e-08 prot_O60512 [extracellular] + pmet_HMR_0765 [endoplasmic reticulum] → LacCer pool [endoplasmic reticulum] + UDP [endoplasmic reticulum] | several | - | - | -
(No4) | 5.46162e-08 prot_O60512 [extracellular] + pmet_HMR_0875 [cytosol] → paragloboside [cytosol] + UDP [cytosol] | several | - | - | -
(No4) | 5.46162e-08 prot_O60512 [extracellular] + pmet_HMR_0890 [cytosol] → nLc6Cer [cytosol] + UDP [cytosol] | several | - | - | -
(No18) | 5.46162e-08 prot_O60512 [extracellular] + pmet_HMR_0924 [cytosol] → digalactosylceramide [cytosol] + UDP [cytosol] | several | - | - | -
(No18) | 5.46162e-08 prot_O60512 [extracellular] + pmet_HMR_0925 [Golgi apparatus] → digalactosylceramide [Golgi apparatus] + UDP [Golgi apparatus] | several | - | - | -
(No18) | 5.46162e-08 prot_O60512 [extracellular] + pmet_HMR_0926 [cytosol] → LacCer pool [cytosol] + UDP [cytosol] | several | - | - | -
(No4) | 5.46162e-08 prot_O60512 [extracellular] + pmet_HMR_7337 [Golgi apparatus] → keratan sulfate I biosynthesis, precursor 3 [Golgi apparatus] + UDP [Golgi apparatus] | several | - | - | -
(No4) | 5.46162e-08 prot_O60512 [extracellular] + pmet_HMR_7340 [Golgi apparatus] → keratan sulfate I biosynthesis, precursor 6 [Golgi apparatus] + UDP [Golgi apparatus] | several | - | - | -
(No4) | 5.46162e-08 prot_O60512 [extracellular] + pmet_HMR_7343 [Golgi apparatus] → keratan sulfate I biosynthesis, precursor 9 [Golgi apparatus] + UDP [Golgi apparatus] | several | - | - | -
(No4) | 5.46162e-08 prot_O60512 [extracellular] + pmet_HMR_7346 [Golgi apparatus] → keratan sulfate I biosynthesis, precursor 12 [Golgi apparatus] + UDP [Golgi apparatus] | several | - | - | -
(No4) | 5.46162e-08 prot_O60512 [extracellular] + pmet_HMR_7349 [Golgi apparatus] → keratan sulfate I biosynthesis, precursor 15 [Golgi apparatus] + UDP [Golgi apparatus] | several | - | - | -
(No4) | 5.46162e-08 prot_O60512 [extracellular] + pmet_HMR_7352 [Golgi apparatus] → keratan sulfate I biosynthesis, precursor 18 [Golgi apparatus] + UDP [Golgi apparatus] | several | - | - | -
(No4) | 5.46162e-08 prot_O60512 [extracellular] + pmet_HMR_7355 [Golgi apparatus] → keratan sulfate I biosynthesis, precursor 21 [Golgi apparatus] + UDP [Golgi apparatus] | several | - | - | -
(No4) | 5.46162e-08 prot_O60512 [extracellular] + pmet_HMR_7358 [Golgi apparatus] → keratan sulfate I biosynthesis, precursor 24 [Golgi apparatus] + UDP [Golgi apparatus] | several | - | - | -
(No4) | 5.46162e-08 prot_O60512 [extracellular] + pmet_HMR_7361 [Golgi apparatus] → keratan sulfate I biosynthesis, precursor 27 [Golgi apparatus] + UDP [Golgi apparatus] | several | - | - | -
(No4) | 5.46162e-08 prot_O60512 [extracellular] + pmet_HMR_7364 [Golgi apparatus] → keratan sulfate I biosynthesis, precursor 30 [Golgi apparatus] + UDP [Golgi apparatus] | several | - | - | -
(No4) | 5.46162e-08 prot_O60512 [extracellular] + pmet_HMR_7367 [Golgi apparatus] → keratan sulfate I biosynthesis, precursor 33 [Golgi apparatus] + UDP [Golgi apparatus] | several | - | - | -
(No4) | 5.46162e-08 prot_O60512 [extracellular] + pmet_HMR_7370 [Golgi apparatus] → keratan sulfate I biosynthesis, precursor 36 [Golgi apparatus] + UDP [Golgi apparatus] | several | - | - | -
(No4) | 5.46162e-08 prot_O60512 [extracellular] + pmet_HMR_7443 [Golgi apparatus] → keratan sulfate II biosynthesis, precursor 2 [Golgi apparatus] + UDP [Golgi apparatus] | several | - | - | -
(No4) | 5.46162e-08 prot_O60512 [extracellular] + pmet_HMR_7445 [Golgi apparatus] → keratan sulfate II biosynthesis, precursor 4 [Golgi apparatus] + UDP [Golgi apparatus] | several | - | - | -
(No4) | 5.46162e-08 prot_O60512 [extracellular] + pmet_HMR_7448 [Golgi apparatus] → keratan sulfate II biosynthesis, precursor 7 [Golgi apparatus] + UDP [Golgi apparatus] | several | - | - | -
(No4) | 5.46162e-08 prot_O60512 [extracellular] + pmet_HMR_7451 [Golgi apparatus] → keratan sulfate II biosynthesis, precursor 10 [Golgi apparatus] + UDP [Golgi apparatus] | several | - | - | -
(No4) | 1.09232e-07 prot_O60512 [extracellular] + pmet_HMR_7471 [Golgi apparatus] → keratan sulfate II (core 4-linked), biosynthesis, precursor 1 [Golgi apparatus] + 2 UDP [Golgi apparatus] | several | - | - | -
(No4) | 5.46162e-08 prot_O60512 [extracellular] + pmet_HMR_7474 [Golgi apparatus] → keratan sulfate II (core 4-linked), biosynthesis, precursor 4 [Golgi apparatus] + UDP [Golgi apparatus] | several | - | - | -
(No4) | 5.46162e-08 prot_O60512 [extracellular] + pmet_HMR_7477 [Golgi apparatus] → keratan sulfate II (core 4-linked), biosynthesis, precursor 7 [Golgi apparatus] + UDP [Golgi apparatus] | several | - | - | -
(No4) | 5.46162e-08 prot_O60512 [extracellular] + pmet_HMR_7480 [Golgi apparatus] → keratan sulfate II (core 4-linked), biosynthesis, precursor 10 [Golgi apparatus] + UDP [Golgi apparatus] | several | - | - | -
draw_prot_O60566 | 119.544 prot_pool [peroxisome] → prot_O60566 [extracellular] | several | - | BUB1B | -
(No184) | pmet_HMR_9577 [cytosol] + 1.73611 prot_O60566 [extracellular] → ADP [cytosol] + phosphoprotein [cytosol] | several | - | - | -
draw_prot_O60658 | 93.3032 prot_pool [peroxisome] → prot_O60658 [extracellular] | several | - | PDE8A | -
(No2) | pmet_HMR_4014 [cytosol] + 4.14594e-05 prot_O60658 [extracellular] → AMP [cytosol] | several | - | - | -
(No2) | 0.000233427 prot_O60658 [extracellular] + pmet_HMR_4048 [cytosol] → GMP [cytosol] | several | - | - | -
(No2) | 0.000233427 prot_O60658 [extracellular] + pmet_HMR_8083 [nucleus] → GMP [nucleus] | several | - | - | -
(No2) | 0.000233427 prot_O60658 [extracellular] + pmet_HMR_8085 [Golgi apparatus] → GMP [Golgi apparatus] | several | - | - | -
(No2) | 4.14594e-05 prot_O60658 [extracellular] + pmet_HMR_8087 [Golgi apparatus] → AMP [Golgi apparatus] | several | - | - | -
draw_prot_O60671 | 31.8269 prot_pool [peroxisome] → prot_O60671 [extracellular] | several | - | RAD1 | -
(No1) | pmet_HMR_7163 [cytosol] + 0.00106428 prot_O60671 [extracellular] → 0.3 dAMP [cytosol] + 0.2 dCMP [cytosol] + 0.2 dGMP [cytosol] + 0.3 dTMP [cytosol] | several | - | - | -
(No1) | 0.00106428 prot_O60671 [extracellular] + pmet_HMR_7164 [cytosol] → 0.18 AMP [cytosol] + 0.3 CMP [cytosol] + 0.34 GMP [cytosol] + 0.18 UMP [cytosol] | several | - | - | -
draw_prot_O60673 | 352.773 prot_pool [peroxisome] → prot_O60673 [extracellular] | several | - | REV3L | -
(No1) | pmet_HMR_7160 [cytosol] + 0.00677507 prot_O60673 [extracellular] → DNA [cytosol] + PPi [cytosol] | several | - | - | -
draw_prot_O60674 | 130.672 prot_pool [peroxisome] → prot_O60674 [extracellular] | several | - | JAK2 | -
(No14) | pmet_HMR_7617 [cytosol] + 5.05051e-06 prot_O60674 [extracellular] → tyrosine-phosphate [cytosol] + ADP [cytosol] | several | - | - | -
draw_prot_O60729 | 56.801 prot_pool [peroxisome] → prot_O60729 [extracellular] | several | - | CDC14B | -
(No9) | pmet_HMR_7618 [cytosol] + 1.07666e-06 prot_O60729 [extracellular] → L-tyrosine [cytosol] + Pi [cytosol] | several | - | - | -
draw_prot_O60733 | 89.9023 prot_pool [peroxisome] → prot_O60733 [extracellular] | several | - | PLA2G6 | -
(No6) | pmet_HMR_5254 [lysosome] + 1.32749e-08 prot_O60733 [extracellular] → 2-lysolecithin pool [lysosome] + fatty acid-LD-PC pool [lysosome] | several | - | - | -
(No6) | 1.32749e-08 prot_O60733 [extracellular] + pmet_HMR_0630 [cytosol] → 2-lysolecithin pool [cytosol] + fatty acid-LD-PC pool [cytosol] | several | - | - | -
(No6) | 1.32749e-08 prot_O60733 [extracellular] + pmet_HMR_0643 [cytosol] → 1-acyl-PE pool [cytosol] + fatty acid-LD-PE pool [cytosol] | several | - | - | -
(No6) | 1.32749e-08 prot_O60733 [extracellular] + pmet_HMR_7603 [cytosol] → 1-(1-alkenyl)-sn-glycero-3-phosphoethanolamine [cytosol] + fatty acid-LD-TG2 pool [cytosol] | several | - | - | -
(No6) | 1.32749e-08 prot_O60733 [extracellular] + pmet_HMR_7615 [cytosol] → 1-organyl-2-lyso-sn-glycero-3-phosphocholine [cytosol] + fatty acid-LD-TG2 pool [cytosol] | several | - | - | -
draw_prot_O60906 | 47.6452 prot_pool [peroxisome] → prot_O60906 [extracellular] | several | - | SMPD2 | -
(No1) | pmet_HMR_0795 [cytosol] + 6.19302e-07 prot_O60906 [extracellular] → ceramide pool [cytosol] + phosphocholine [cytosol] | several | - | - | -
(No1) | 6.19302e-07 prot_O60906 [extracellular] + pmet_HMR_8246 [cytosol] → phosphocholine [cytosol] + sphingosine [cytosol] | several | - | - | -
(No1) | 6.19302e-07 prot_O60906 [extracellular] + pmet_HMR_0797 [lysosome] → ceramide pool [lysosome] + phosphocholine [lysosome] | several | - | - | -
draw_prot_O60909 | 41.972 prot_pool [peroxisome] → prot_O60909 [extracellular] | several | - | B4GALT2 | -
(No2) | pmet_HMR_7674 [Golgi apparatus] + 5.46162e-08 prot_O60909 [extracellular] → lactose [Golgi apparatus] + UDP [Golgi apparatus] | several | - | - | -
(No2) | 1.09232e-07 prot_O60909 [extracellular] + pmet_HMR_7333 [Golgi apparatus] → l2fn2m2masn [Golgi apparatus] + 2 UDP [Golgi apparatus] | several | - | - | -
(No8) | 5.46162e-08 prot_O60909 [extracellular] + pmet_HMR_0765 [endoplasmic reticulum] → LacCer pool [endoplasmic reticulum] + UDP [endoplasmic reticulum] | several | - | - | -
(No2) | 5.46162e-08 prot_O60909 [extracellular] + pmet_HMR_0875 [cytosol] → paragloboside [cytosol] + UDP [cytosol] | several | - | - | -
(No2) | 5.46162e-08 prot_O60909 [extracellular] + pmet_HMR_0890 [cytosol] → nLc6Cer [cytosol] + UDP [cytosol] | several | - | - | -
(No8) | 5.46162e-08 prot_O60909 [extracellular] + pmet_HMR_0924 [cytosol] → digalactosylceramide [cytosol] + UDP [cytosol] | several | - | - | -
(No8) | 5.46162e-08 prot_O60909 [extracellular] + pmet_HMR_0925 [Golgi apparatus] → digalactosylceramide [Golgi apparatus] + UDP [Golgi apparatus] | several | - | - | -
(No8) | 5.46162e-08 prot_O60909 [extracellular] + pmet_HMR_0926 [cytosol] → LacCer pool [cytosol] + UDP [cytosol] | several | - | - | -
(No2) | 5.46162e-08 prot_O60909 [extracellular] + pmet_HMR_7337 [Golgi apparatus] → keratan sulfate I biosynthesis, precursor 3 [Golgi apparatus] + UDP [Golgi apparatus] | several | - | - | -
(No2) | 5.46162e-08 prot_O60909 [extracellular] + pmet_HMR_7340 [Golgi apparatus] → keratan sulfate I biosynthesis, precursor 6 [Golgi apparatus] + UDP [Golgi apparatus] | several | - | - | -
(No2) | 5.46162e-08 prot_O60909 [extracellular] + pmet_HMR_7343 [Golgi apparatus] → keratan sulfate I biosynthesis, precursor 9 [Golgi apparatus] + UDP [Golgi apparatus] | several | - | - | -
(No2) | 5.46162e-08 prot_O60909 [extracellular] + pmet_HMR_7346 [Golgi apparatus] → keratan sulfate I biosynthesis, precursor 12 [Golgi apparatus] + UDP [Golgi apparatus] | several | - | - | -
(No2) | 5.46162e-08 prot_O60909 [extracellular] + pmet_HMR_7349 [Golgi apparatus] → keratan sulfate I biosynthesis, precursor 15 [Golgi apparatus] + UDP [Golgi apparatus] | several | - | - | -
(No2) | 5.46162e-08 prot_O60909 [extracellular] + pmet_HMR_7352 [Golgi apparatus] → keratan sulfate I biosynthesis, precursor 18 [Golgi apparatus] + UDP [Golgi apparatus] | several | - | - | -
(No2) | 5.46162e-08 prot_O60909 [extracellular] + pmet_HMR_7355 [Golgi apparatus] → keratan sulfate I biosynthesis, precursor 21 [Golgi apparatus] + UDP [Golgi apparatus] | several | - | - | -
(No2) | 5.46162e-08 prot_O60909 [extracellular] + pmet_HMR_7358 [Golgi apparatus] → keratan sulfate I biosynthesis, precursor 24 [Golgi apparatus] + UDP [Golgi apparatus] | several | - | - | -
(No2) | 5.46162e-08 prot_O60909 [extracellular] + pmet_HMR_7361 [Golgi apparatus] → keratan sulfate I biosynthesis, precursor 27 [Golgi apparatus] + UDP [Golgi apparatus] | several | - | - | -
(No2) | 5.46162e-08 prot_O60909 [extracellular] + pmet_HMR_7364 [Golgi apparatus] → keratan sulfate I biosynthesis, precursor 30 [Golgi apparatus] + UDP [Golgi apparatus] | several | - | - | -
(No2) | 5.46162e-08 prot_O60909 [extracellular] + pmet_HMR_7367 [Golgi apparatus] → keratan sulfate I biosynthesis, precursor 33 [Golgi apparatus] + UDP [Golgi apparatus] | several | - | - | -
(No2) | 5.46162e-08 prot_O60909 [extracellular] + pmet_HMR_7370 [Golgi apparatus] → keratan sulfate I biosynthesis, precursor 36 [Golgi apparatus] + UDP [Golgi apparatus] | several | - | - | -
(No2) | 5.46162e-08 prot_O60909 [extracellular] + pmet_HMR_7443 [Golgi apparatus] → keratan sulfate II biosynthesis, precursor 2 [Golgi apparatus] + UDP [Golgi apparatus] | several | - | - | -
(No2) | 5.46162e-08 prot_O60909 [extracellular] + pmet_HMR_7445 [Golgi apparatus] → keratan sulfate II biosynthesis, precursor 4 [Golgi apparatus] + UDP [Golgi apparatus] | several | - | - | -
(No2) | 5.46162e-08 prot_O60909 [extracellular] + pmet_HMR_7448 [Golgi apparatus] → keratan sulfate II biosynthesis, precursor 7 [Golgi apparatus] + UDP [Golgi apparatus] | several | - | - | -
(No2) | 5.46162e-08 prot_O60909 [extracellular] + pmet_HMR_7451 [Golgi apparatus] → keratan sulfate II biosynthesis, precursor 10 [Golgi apparatus] + UDP [Golgi apparatus] | several | - | - | -
(No2) | 1.09232e-07 prot_O60909 [extracellular] + pmet_HMR_7471 [Golgi apparatus] → keratan sulfate II (core 4-linked), biosynthesis, precursor 1 [Golgi apparatus] + 2 UDP [Golgi apparatus] | several | - | - | -
(No2) | 5.46162e-08 prot_O60909 [extracellular] + pmet_HMR_7474 [Golgi apparatus] → keratan sulfate II (core 4-linked), biosynthesis, precursor 4 [Golgi apparatus] + UDP [Golgi apparatus] | several | - | - | -
(No2) | 5.46162e-08 prot_O60909 [extracellular] + pmet_HMR_7477 [Golgi apparatus] → keratan sulfate II (core 4-linked), biosynthesis, precursor 7 [Golgi apparatus] + UDP [Golgi apparatus] | several | - | - | -
(No2) | 5.46162e-08 prot_O60909 [extracellular] + pmet_HMR_7480 [Golgi apparatus] → keratan sulfate II (core 4-linked), biosynthesis, precursor 10 [Golgi apparatus] + UDP [Golgi apparatus] | several | - | - | -
draw_prot_O60911 | 37.3289 prot_pool [peroxisome] → prot_O60911 [extracellular] | several | - | CTSL2 [CTSV] | -
draw_prot_O75110 | 118.581 prot_pool [peroxisome] → prot_O75110 [extracellular] | several | - | ATP9A | -
draw_prot_O75192 | 28.353 prot_pool [peroxisome] → prot_O75192 [extracellular] | several | - | PEX11A | -
(No25) | pmet_HMR_0030 [cytosol] + 6.61376e-11 prot_O75192 [extracellular] → activation-ppara [nucleus] | several | - | - | -
draw_prot_O75365 | 19.5346 prot_pool [peroxisome] → prot_O75365 [extracellular] | several | - | PTP4A3 | -
(No55) | pmet_HMR_7618 [cytosol] + 1.07666e-06 prot_O75365 [extracellular] → L-tyrosine [cytosol] + Pi [cytosol] | several | - | - | -
draw_prot_O75380 | 13.7114 prot_pool [peroxisome] → prot_O75380 [extracellular] | several | - | NDUFS6 | -
(No20) | pmet_HMR_6921 [mitochondria] + 2.37417e-07 prot_O75380 [extracellular] → 4 H+ [cytosol] + NAD+ [mitochondria] + ubiquinol [mitochondria] | several | - | - | -
draw_prot_O75385 | 112.631 prot_pool [peroxisome] → prot_O75385 [extracellular] | several | - | ULK1 | -
(No237) | pmet_HMR_9577 [cytosol] + 1.73611 prot_O75385 [extracellular] → ADP [cytosol] + phosphoprotein [cytosol] | several | - | - | -
draw_prot_O75417 | 289.617 prot_pool [peroxisome] → prot_O75417 [extracellular] | several | - | POLH | -
(No3) | pmet_HMR_7160 [cytosol] + 0.00677507 prot_O75417 [extracellular] → DNA [cytosol] + PPi [cytosol] | several | - | - | -
draw_prot_O75420 | 114.601 prot_pool [peroxisome] → prot_O75420 [extracellular] | several | - | CDS2 | -
(No1) | pmet_HMR_0581 [mitochondria] + 3.1141e-05 prot_O75420 [extracellular] → CDP-diacylglycerol-CL pool [mitochondria] + PPi [mitochondria] | several | - | - | -
(No1) | 3.47222e-05 prot_O75420 [extracellular] + pmet_HMR_0607 [cytosol] → CTP [cytosol] + phosphatidate-LD-PI pool [cytosol] | several | - | - | -
(reversible) (No1) | 3.1141e-05 prot_O75420 [extracellular] + pmet_HMR_0607_REV [cytosol] → CDP-diacylglycerol-LD-PI pool [cytosol] + PPi [cytosol] | several | - | - | -
draw_prot_O75460 | 109.734 prot_pool [peroxisome] → prot_O75460 [extracellular] | several | - | ERN1 | -
(No239) | pmet_HMR_9577 [cytosol] + 1.73611 prot_O75460 [extracellular] → ADP [cytosol] + phosphoprotein [cytosol] | several | - | - | -
draw_prot_O75509 | 71.8444 prot_pool [peroxisome] → prot_O75509 [extracellular] | several | - | TNFRSF21 | -
(No7) | pmet_HMR_0025 [nucleus] + 5.96474e-06 prot_O75509 [extracellular] → activation-ppara [cytosol] | several | - | - | -
draw_prot_O75575 | 16.8708 prot_pool [peroxisome] → prot_O75575 [extracellular] | several | - | CRCP | -
(No2) | pmet_HMR_3813 [cytosol] + 8.05153e-06 prot_O75575 [extracellular] → argininosuccinate [cytosol] | several | - | - | -
(reversible) (No2) | 8.46883e-05 prot_O75575 [extracellular] + pmet_HMR_3813_REV [cytosol] → arginine [cytosol] + fumarate [cytosol] | several | - | - | -
draw_prot_O75676 | 85.6051 prot_pool [peroxisome] → prot_O75676 [extracellular] | several | - | RPS6KA4 | -
(No194) | pmet_HMR_9577 [cytosol] + 1.73611 prot_O75676 [extracellular] → ADP [cytosol] + phosphoprotein [cytosol] | several | - | - | -
draw_prot_O75716 | 34.6557 prot_pool [peroxisome] → prot_O75716 [extracellular] | several | - | STK16 | -
(No102) | pmet_HMR_9577 [cytosol] + 5.05051e-06 prot_O75716 [extracellular] → ADP [cytosol] + phosphoprotein [cytosol] | several | - | - | -
draw_prot_O75752 | 39.5114 prot_pool [peroxisome] → prot_O75752 [extracellular] | several | - | B3GALNT1 | -
(No1) | globotriaosylceramide [Golgi apparatus] + UDP-N-acetyl-D-galactosamine [Golgi apparatus] + 0.245821 prot_O75752 [extracellular] → globoside [Golgi apparatus] + UDP [Golgi apparatus] | several | - | B3GALNT1 | -
(No1) | globoside [Golgi apparatus] + UDP-galactose [Golgi apparatus] + 5.46162e-08 prot_Q9Y2C3 [extracellular] → galactosylgloboside [Golgi apparatus] + H+ [Golgi apparatus] + UDP [Golgi apparatus] | several | - | B3GALT5 | -
(No1) | galactosylgloboside [Golgi apparatus] + UDP-N-acetylglucosamine [Golgi apparatus] + 0.00156937 prot_Q9Y2A9 [extracellular] → glcnac-gal-globoside [Golgi apparatus] + H+ [Golgi apparatus] + UDP [Golgi apparatus] | several | - | B3GNT3 | -

Subsystem: Transport